One subsystem of AGORA 1.03 Prevotella copri CB7, DSM 18205, a genome-scale metabolic model of Prevotella copri CB7, DSM 18205: 9 reactions and 14 genes.

- 2-Demethylmenaquinone 8 + S-Adenosyl-L-methionine <=> S-Adenosyl-L-homocysteine + H+ + Menaquinone 8 in the cytosol. S-adenosylmethione:2-demthylmenaquinone methyltransferase (menaquinone 8), encoded by 537011.5.peg.3559 or 537011.5.peg.60.
- S-Adenosyl-L-methionine + Demethylphylloquinone <=> S-Adenosyl-L-homocysteine + H+ + phylloquinone in the cytosol. 2-heptaprenyl-1,4-naphthoquinone methyltransferase (EC 2.1.1.163), encoded by 537011.5.peg.3559 or 537011.5.peg.3559 or 537011.5.peg.60 or 537011.5.peg.60.
- chorismate <=> Isochorismate in the cytosol. isochorismate synthase (EC 5.4.4.2), encoded by 537011.5.peg.3543 or 537011.5.peg.3543 or 537011.5.peg.44 or 537011.5.peg.44.
- 2-Oxoglutarate + H+ + Isochorismate => 2-Succinyl-5-enolpyruvyl-6-hydroxy-3-cyclohexene-1-carboxylate + CO2 in the cytosol. 2-succinyl-5-enolpyruvyl-6-hydroxy-3-cyclohexene-1-carboxylic-acid synthase, encoded by 537011.5.peg.3544 or 537011.5.peg.45.
- 2-Succinyl-6-hydroxy-2,4-cyclohexadiene-1-carboxylate => H2O + o-Succinylbenzoate in the cytosol. O-succinylbenzoate-CoA synthase (EC 4.2.1.113), encoded by 537011.5.peg.108 or 537011.5.peg.3608.
- ATP + CoA + o-Succinylbenzoate => AMP + Diphosphate + O-Succinylbenzoyl-CoA in the cytosol. o-succinylbenzoate-CoA ligase (EC 6.2.1.26), encoded by 537011.5.peg.109 or 537011.5.peg.3609.
- O-Succinylbenzoyl-CoA => CoA + 1,4-Dihydroxy-2-naphthoate in the cytosol. naphthoate synthase (EC 4.1.3.36), encoded by 537011.5.peg.3545 or 537011.5.peg.46.
- 1,4-Dihydroxy-2-naphthoate + Phytyl diphosphate <=> CO2 + Demethylphylloquinone + H+ + Diphosphate in the cytosol. 1,4-dihydroxy-2-naphthoate octaprenyltransferase (EC 2.5.1.74), encoded by 537011.5.peg.2484 or 537011.5.peg.3102.
- 1,4-Dihydroxy-2-naphthoate + H+ + all-trans-Octaprenyl diphosphate => 2-Demethylmenaquinol 8 + CO2 + Diphosphate in the cytosol. 1,4-dihydroxy-2-naphthoate octaprenyltransferase (EC 2.5.1.74), encoded by 537011.5.peg.2484 or 537011.5.peg.3102.

Subsystem: Ubiquinone and other terpenoid-quinone biosynthesis